One subsystem of EMBL GEMs Ruminococcus bromii YE282, a genome-scale metabolic model of Ruminococcus bromii YE282: 4 reactions and 5 genes.
The model file names no subsystems; reactions are grouped by the subsystem or pathway that their identifiers have in BiGG, VMH, KEGG or MetaCyc, so a group may be only a fragment of its pathway.

reaction | equation | compartment | EC | gene rule | PMID
Quinon:iron(III) oxidoreductase | 2 Fe3+ [extracellular space] + Ubiquinol [cytosol] => 2 Fe2+ [extracellular space] + 2 H+ [extracellular space] + Ubiquinone [cytosol] | several | - | - | -
NADH dehydrogenase | 3 H+ [cytosol] + NADH [cytosol] + Ubiquinone [cytosol] => NAD+ [cytosol] + 2 H+ [extracellular space] + Ubiquinol [cytosol] | several | - | WP_092975837.1 or WP_092975840.1 or WP_092975843.1 | -
Ferredoxin NADH linked hydrogenase | 3 H+ + NADH + Ferredoxin (reduced form 4:2) => 2 H2 + NAD+ + Ferredoxin (oxidized form 4:2) | cytosol | - | (WP_092975837.1 and WP_092975840.1 and WP_092975843.1) or (WP_092975837.1 and WP_092975856.1 and WP_092976457.1) | -
Ferredoxin NADPH linked hydrogenase | 2 H2 + NADP+ + Ferredoxin (oxidized form 4:2) <=> 3 H+ + NADPH + Ferredoxin (reduced form 4:2) | cytosol | - | WP_092975837.1 and WP_092975840.1 and WP_092975843.1 | -

Genes: WP_092975837.1, WP_092975840.1, WP_092975843.1, WP_092975856.1, WP_092976457.1

Subsystem: Energy Metabolism